ModelinRefCondition_ribflv_c (bgoli/cbmpy-dev): Cell Envelope Biosynthesis
Organism: an organism or community that the file does not name
70 reactions.
The model file names no subsystems; reactions are grouped by the subsystem or pathway that their identifiers have in BiGG, VMH, KEGG or MetaCyc, so a group may be only a fragment of its pathway.

- L-Glutamine + D-Fructose 6-phosphate → L-Glutamate + D-Glucosamine 6-phosphate in the cytosol. glutamine-fructose-6-phosphate transaminase (EC 2.6.1.16), no gene assigned.
- D-Glucosamine 1-phosphate ⇌ D-Glucosamine 6-phosphate in the cytosol. phosphoglucosamine mutase (EC 5.4.2.10), no gene assigned.
- D-Glutamate ⇌ L-Glutamate in the cytosol. glutamate racemase (EC 5.1.1.3), no gene assigned.
- H+ + NADPH + Acetoacetyl-ACP ⇌ (3R)-3-Hydroxyacyl-[acyl-carrier protein] + NADP+ in the cytosol. 3-oxoacyl-[acyl-carrier-protein] reductase (n-C4_0) (EC 1.1.1.100), no gene assigned.
- (3R)-3-Hydroxyacyl-[acyl-carrier protein] → H2O + But-2-enoyl-[acyl-carrier protein] in the cytosol. 3-hydroxyacyl-[acyl-carrier-protein] dehydratase (n-C4_0) (EC 4.2.1.58), no gene assigned.
- H+ + But-2-enoyl-[acyl-carrier protein] + NADPH → NADP+ + Butyryl-ACP (n-C4_0ACP) in the cytosol. enoyl-[acyl-carrier-protein] reductase (NADPH) (n-C4_0) (EC 2.3.1.86), no gene assigned.
- H+ + Malonyl-[acyl-carrier protein] + Butyryl-ACP (n-C4_0ACP) → CO2 + 3-Oxohexanoyl-[acyl-carrier protein] + acyl carrier protein in the cytosol. 3-oxoacyl-[acyl-carrier-protein] synthase (n-C6_0) (EC 2.3.1.86), no gene assigned.
- H+ + NADPH + 3-Oxohexanoyl-[acyl-carrier protein] ⇌ (R)-3-Hydroxyhexanoyl-[acyl-carrier protein] + NADP+ in the cytosol. 3-oxoacyl-[acyl-carrier-protein] reductase (n-C6_0) (EC 1.1.1.100, 2.3.1.-, 2.3.1.85), no gene assigned.
- (R)-3-Hydroxyhexanoyl-[acyl-carrier protein] → H2O + trans-Hex-2-enoyl-[acyl-carrier protein] in the cytosol. 3-hydroxyacyl-[acyl-carrier-protein] dehydratase (n-C6_0) (EC 2.3.1.-, 2.3.1.85, 2.3.1.86), no gene assigned.
- H+ + trans-Hex-2-enoyl-[acyl-carrier protein] + NADPH → NADP+ + Hexanoyl-ACP (n-C6_0ACP) in the cytosol. enoyl-[acyl-carrier-protein] reductase (NADPH) (n-C6_0) (EC 2.3.1.86), no gene assigned.
- H+ + Malonyl-[acyl-carrier protein] + Hexanoyl-ACP (n-C6_0ACP) → CO2 + 3-Oxooctanoyl-[acyl-carrier protein] + acyl carrier protein in the cytosol. 3-oxoacyl-[acyl-carrier-protein] synthase (n-C8_0) (EC 2.3.1.86), no gene assigned.
- H+ + NADPH + 3-Oxooctanoyl-[acyl-carrier protein] ⇌ (R)-3-Hydroxyoctanoyl-[acyl-carrier protein] + NADP+ in the cytosol. 3-oxoacyl-[acyl-carrier-protein] reductase (n-C8_0) (EC 1.1.1.100, 2.3.1.-, 2.3.1.85), no gene assigned.
- (R)-3-Hydroxyoctanoyl-[acyl-carrier protein] → H2O + trans-Oct-2-enoyl-[acyl-carrier protein] in the cytosol. 3-hydroxyacyl-[acyl-carrier-protein] dehydratase (n-C8_0) (EC 2.3.1.-, 2.3.1.85, 2.3.1.86), no gene assigned.
- H+ + trans-Oct-2-enoyl-[acyl-carrier protein] + NADPH → NADP+ + Octanoyl-ACP (n-C8_0ACP) in the cytosol. enoyl-[acyl-carrier-protein] reductase (NADPH) (n-C8_0) (EC 2.3.1.86), no gene assigned.
- H+ + Malonyl-[acyl-carrier protein] + Octanoyl-ACP (n-C8_0ACP) → CO2 + 3-Oxodecanoyl-[acyl-carrier protein] + acyl carrier protein in the cytosol. 3-oxoacyl-[acyl-carrier-protein] synthase (n-C10_0) (EC 2.3.1.86), no gene assigned.
- H+ + 3-Oxodecanoyl-[acyl-carrier protein] + NADPH ⇌ (R)-3-Hydroxydecanoyl-[acyl-carrier protein] + NADP+ in the cytosol. 3-oxoacyl-[acyl-carrier-protein] reductase (n-C10_0) (EC 1.1.1.100, 2.3.1.-, 2.3.1.85), no gene assigned.
- (R)-3-Hydroxydecanoyl-[acyl-carrier protein] → H2O + trans-Dec-2-enoyl-[acyl-carrier protein] in the cytosol. 3-hydroxyacyl-[acyl-carrier-protein] dehydratase (n-C10_0) (EC 2.3.1.-, 2.3.1.85, 2.3.1.86), no gene assigned.
- H+ + trans-Dec-2-enoyl-[acyl-carrier protein] + NADPH → NADP+ + Decanoyl-ACP (n-C10_0ACP) in the cytosol. enoyl-[acyl-carrier-protein] reductase (NADPH) (n-C10_0) (EC 2.3.1.86), no gene assigned.
- H+ + Malonyl-[acyl-carrier protein] + Decanoyl-ACP (n-C10_0ACP) → CO2 + 3-Oxododecanoyl-[acyl-carrier protein] + acyl carrier protein in the cytosol. 3-oxoacyl-[acyl-carrier-protein] synthase (n-C12_0) (EC 2.3.1.86), no gene assigned.
- H+ + NADPH + 3-Oxododecanoyl-[acyl-carrier protein] ⇌ (R)-3-Hydroxydodecanoyl-[acyl-carrier protein] + NADP+ in the cytosol. 3-oxoacyl-[acyl-carrier-protein] reductase (n-C12_0) (EC 1.1.1.100, 2.3.1.-, 2.3.1.85), no gene assigned.
- (R)-3-Hydroxydodecanoyl-[acyl-carrier protein] → H2O + trans-Dodec-2-enoyl-[acyl-carrier protein] in the cytosol. 3-hydroxyacyl-[acyl-carrier-protein] dehydratase (n-C12_0) (EC 2.3.1.-, 2.3.1.85, 2.3.1.86), no gene assigned.
- H+ + trans-Dodec-2-enoyl-[acyl-carrier protein] + NADPH → NADP+ + Dodecanoyl-ACP (n-C12_0ACP) in the cytosol. enoyl-[acyl-carrier-protein] reductase (NADPH) (n-C12_0) (EC 2.3.1.86), no gene assigned.
- H+ + Malonyl-[acyl-carrier protein] + Dodecanoyl-ACP (n-C12_0ACP) → CO2 + 3-Oxotetradecanoyl-[acyl-carrier protein] + acyl carrier protein in the cytosol. 3-oxoacyl-[acyl-carrier-protein] synthase (n-C14_0) (EC 2.3.1.86), no gene assigned.
- H+ + NADPH + 3-Oxotetradecanoyl-[acyl-carrier protein] → (R)-3-Hydroxytetradecanoyl-[acyl-carrier protein] + NADP+ in the cytosol. 3-oxoacyl-[acyl-carrier-protein] reductase (n-C14_0) (EC 1.1.1.100, 2.3.1.-, 2.3.1.85), no gene assigned.
- (R)-3-Hydroxytetradecanoyl-[acyl-carrier protein] → H2O + trans-Tetradec-2-enoyl-[acyl-carrier protein] in the cytosol. 3-hydroxyacyl-[acyl-carrier-protein] dehydratase (n-C14_0) (EC 2.3.1.-, 2.3.1.85, 2.3.1.86), no gene assigned.
- H+ + trans-Tetradec-2-enoyl-[acyl-carrier protein] + NADPH → NADP+ + Myristoyl-ACP (n-C14_0ACP) in the cytosol. enoyl-[acyl-carrier-protein] reductase (NADPH) (n-C14_0) (EC 2.3.1.86), no gene assigned.
- H+ + Malonyl-[acyl-carrier protein] + Myristoyl-ACP (n-C14_0ACP) → CO2 + 3-Oxohexadecanoyl-[acyl-carrier protein] + acyl carrier protein in the cytosol. 3-oxoacyl-[acyl-carrier-protein] synthase (n-C16_0) (EC 2.3.1.86), no gene assigned.
- H+ + NADPH + 3-Oxohexadecanoyl-[acyl-carrier protein] ⇌ R-3-hydroxypalmitoyl-[acyl-carrier protein] + NADP+ in the cytosol. 3-oxoacyl-[acyl-carrier-protein] reductase (n-C16_0) (EC 1.1.1.100, 2.3.1.-, 2.3.1.85), no gene assigned.
- R-3-hydroxypalmitoyl-[acyl-carrier protein] → H2O + trans-Hexadec-2-enoyl-[acyl-carrier protein] in the cytosol. 3-hydroxyacyl-[acyl-carrier-protein] dehydratase (n-C16_0) (EC 2.3.1.-, 2.3.1.85, 2.3.1.86), no gene assigned.
- H+ + trans-Hexadec-2-enoyl-[acyl-carrier protein] + NADPH → NADP+ + Palmitoyl-ACP (n-C16_0ACP) in the cytosol. enoyl-[acyl-carrier-protein] reductase (NADPH) (n-C16_0) (EC 1.3.1.10), no gene assigned.
- H+ + Malonyl-[acyl-carrier protein] + Palmitoyl-ACP (n-C16_0ACP) → CO2 + 3-Oxooctadecanoyl-[acyl-carrier protein] + acyl carrier protein in the cytosol. 3-oxoacyl-[acyl-carrier-protein] synthase (n-C18_0) (EC 2.3.1.41), no gene assigned.
- H+ + NADPH + 3-Oxooctadecanoyl-[acyl-carrier protein] → (R)-3-Hydroxyoctadecanoyl-[acyl-carrier protein] + NADP+ in the cytosol. 3-oxoacyl-[acyl-carrier-protein] reductase (n-C18_0) (EC 1.1.1.100), no gene assigned.
- (R)-3-Hydroxyoctadecanoyl-[acyl-carrier protein] → H2O + trans-octadec-2-enoyl-[acyl-carrier protein] in the cytosol. 3-hydroxyacyl-[acyl-carrier-protein] dehydratase (n-C18_0) (EC 2.3.1.-, 4.2.1.-, 4.2.1.61), no gene assigned.
- H+ + trans-octadec-2-enoyl-[acyl-carrier protein] + NADPH → NADP+ + Octadecanoyl-ACP (n-C18_0ACP) in the cytosol. enoyl-[acyl-carrier-protein] reductase (NADPH) (n-C18_0) (EC 1.3.1.10), no gene assigned.
- trans-Dec-2-enoyl-[acyl-carrier protein] ⇌ cis-dec-3-enoyl-[acyl-carrier protein] (n-C10_1) in the cytosol. trans-2-decenoyl-ACP isomerase, no gene assigned.
- H+ + Malonyl-[acyl-carrier protein] + cis-dec-3-enoyl-[acyl-carrier protein] (n-C10_1) → CO2 + 3-oxo-cis-dodec-5-enoyl-[acyl-carrier protein] + acyl carrier protein in the cytosol. 3-oxoacyl-[acyl-carrier-protein] synthase (n-C12_1) (EC 2.3.1.41), no gene assigned.
- H+ + NADPH + 3-oxo-cis-dodec-5-enoyl-[acyl-carrier protein] → (R)-3-hydroxy-cis-dodec-5-enoyl-[acyl-carrier protein] + NADP+ in the cytosol. 3-oxoacyl-[acyl-carrier-protein] reductase (n-C12_1) (EC 1.1.1.100), no gene assigned.
- (R)-3-hydroxy-cis-dodec-5-enoyl-[acyl-carrier protein] → H2O + trans-3-cis-5-dodecenoyl-[acyl-carrier protein] in the cytosol. 3-hydroxyacyl-[acyl-carrier-protein] dehydratase (n-C12_1) (EC 4.2.1.61), no gene assigned.
- H+ + trans-3-cis-5-dodecenoyl-[acyl-carrier protein] + NADPH → NADP+ + cis-dodec-5-enoyl-[acyl-carrier protein] (n-C12_1) in the cytosol. enoyl-[acyl-carrier-protein] reductase (NADPH) (n-C12_1) (EC 1.3.1.10), no gene assigned.
- H+ + Malonyl-[acyl-carrier protein] + cis-dodec-5-enoyl-[acyl-carrier protein] (n-C12_1) → CO2 + 3-oxo-cis-myristol-7-eoyl-[acyl-carrier protein] + acyl carrier protein in the cytosol. 3-oxoacyl-[acyl-carrier-protein] synthase (n-C14_1) (EC 2.3.1.41), no gene assigned.
- H+ + NADPH + 3-oxo-cis-myristol-7-eoyl-[acyl-carrier protein] → (R)-3-hydroxy-cis-myristol-7-eoyl-[acyl-carrier protein] + NADP+ in the cytosol. 3-oxoacyl-[acyl-carrier-protein] reductase (n-C14_1) (EC 1.1.1.100), no gene assigned.
- (R)-3-hydroxy-cis-myristol-7-eoyl-[acyl-carrier protein] → H2O + trans-3-cis-7-myristoleoyl-[acyl-carrier protein] in the cytosol. 3-hydroxyacyl-[acyl-carrier-protein] dehydratase (n-C14_1) (EC 4.2.1.61), no gene assigned.
- H+ + trans-3-cis-7-myristoleoyl-[acyl-carrier protein] + NADPH → NADP+ + cis-tetradec-7-enoyl-[acyl-carrier protein] (n-C14_1) in the cytosol. enoyl-[acyl-carrier-protein] reductase (NADPH) (n-C14_1) (EC 1.3.1.10), no gene assigned.
- H+ + Malonyl-[acyl-carrier protein] + cis-tetradec-7-enoyl-[acyl-carrier protein] (n-C14_1) → CO2 + 3-oxo-cis-palm-9-eoyl-[acyl-carrier protein] + acyl carrier protein in the cytosol. 3-oxoacyl-[acyl-carrier-protein] synthase (n-C16_1) (EC 2.3.1.41), no gene assigned.
- H+ + NADPH + 3-oxo-cis-palm-9-eoyl-[acyl-carrier protein] → (R)-3-hydroxy-cis-palm-9-eoyl-[acyl-carrier protein] + NADP+ in the cytosol. 3-oxoacyl-[acyl-carrier-protein] reductase (n-C16_1) (EC 1.1.1.100), no gene assigned.
- (R)-3-hydroxy-cis-palm-9-eoyl-[acyl-carrier protein] → H2O + trans-3-cis-9-palmitoleoyl-[acyl-carrier protein] in the cytosol. 3-hydroxyacyl-[acyl-carrier-protein] dehydratase (n-C16_1) (EC 4.2.1.61), no gene assigned.
- H+ + trans-3-cis-9-palmitoleoyl-[acyl-carrier protein] + NADPH → NADP+ + cis-hexadec-9-enoyl-[acyl-carrier protein] (n-C16_1) in the cytosol. enoyl-[acyl-carrier-protein] reductase (NADPH) (n-C16_1) (EC 1.3.1.10), no gene assigned.
- H+ + Malonyl-[acyl-carrier protein] + cis-hexadec-9-enoyl-[acyl-carrier protein] (n-C16_1) → CO2 + 3-oxo-cis-vacc-11-enoyl-[acyl-carrier protein] + acyl carrier protein in the cytosol. 3-oxoacyl-[acyl-carrier-protein] synthase (n-C18_1) (EC 2.3.1.179), no gene assigned.
- H+ + NADPH + 3-oxo-cis-vacc-11-enoyl-[acyl-carrier protein] → (R)-3-hydroxy-cis-vacc-11-enoyl-[acyl-carrier protein] + NADP+ in the cytosol. 3-oxoacyl-[acyl-carrier-protein] reductase (n-C18_1) (EC 1.1.1.100), no gene assigned.
- (R)-3-hydroxy-cis-vacc-11-enoyl-[acyl-carrier protein] → H2O + trans-3-cis-11-vacceoyl-[acyl-carrier protein] in the cytosol. 3-hydroxyacyl-[acyl-carrier-protein] dehydratase (n-C18_1) (EC 4.2.1.61), no gene assigned.
- H+ + trans-3-cis-11-vacceoyl-[acyl-carrier protein] + NADPH → NADP+ + cis-octadec-11-enoyl-[acyl-carrier protein] (n-C18_1) in the cytosol. enoyl-[acyl-carrier-protein] reductase (NADPH) (n-C18_1) (EC 1.3.1.10), no gene assigned.
- ATP + 2 D-Alanine ⇌ ADP + H+ + Phosphate + D-Alanyl-D-alanine in the cytosol. D-alanine-D-alanine ligase (reversible) (EC 6.3.2.4), no gene assigned.
- ATP + D-Alanyl-D-alanine + UDP-N-acetylmuramoyl-L-alanyl-D-gamma-glutamyl-meso-2,6-diaminopimelate → ADP + H+ + Phosphate + UDP-N-acetylmuramoyl-L-alanyl-D-glutamyl-meso-2,6-diaminopimeloyl-D-alanyl-D-alanine in the cytosol. UDP-N-acetylmuramoyl-L-alanyl-D-glutamyl-meso-2,6-diaminopimeloyl-D-alanyl-D-alanine synthetase (EC 6.3.2.10), no gene assigned.
- Undecaprenyl phosphate + UDP-N-acetylmuramoyl-L-alanyl-D-glutamyl-meso-2,6-diaminopimeloyl-D-alanyl-D-alanine → UMP + Undecaprenyl-diphospho-N-acetylmuramoyl-L-alanyl-D-glutamyl-meso-2,6-diaminopimeloyl-D-alanyl-D-alanine in the cytosol. phospho-N-acetylmuramoyl-pentapeptide-transferase (meso-2,6-diaminopimelate) (EC 2.7.8.13), no gene assigned.
- Undecaprenyl-diphospho-N-acetylmuramoyl-L-alanyl-D-glutamyl-meso-2,6-diaminopimeloyl-D-alanyl-D-alanine + UDP-N-acetyl-D-glucosamine → H+ + UDP + Undecaprenyl-diphospho-N-acetylmuramoyl-(N-acetylglucosamine)-L-ala-D-glu-meso-2,6-diaminopimeloyl-D-ala-D-ala in the cytosol. UDP-N-acetylglucosamine-N-acetylmuramyl-(pentapeptide)pyrophosphoryl-undecaprenol N-acetylglucosamine transferase (EC 2.4.1.227), no gene assigned.
- H+ + GDP + D-Mannose 1-phosphate → Phosphate + GDP-D-mannose in the cytosol. mannose-1-phosphate guanylyltransferase(GDP) (EC 2.7.7.22), no gene assigned.
- GDP-D-mannose → H2O + GDP-4-dehydro-6-deoxy-D-mannose in the cytosol. GDP-D-mannose dehydratase (EC 4.2.1.47), no gene assigned.
- H2O + Undecaprenyl diphosphate → H+ + Phosphate + Undecaprenyl phosphate in the cytosol. undecaprenyl-diphosphatase, no gene assigned.
- H+ + dTTP + D-Glucose 1-phosphate → Diphosphate + dTDPglucose in the cytosol. glucose-1-phosphate thymidylyltransferase (EC 2.7.7.24), no gene assigned.
- dTDPglucose → H2O + dTDP-4-dehydro-6-deoxy-D-glucose in the cytosol. dTDPglucose 4,6-dehydratase (EC 4.2.1.46), no gene assigned.
- dTDP-4-dehydro-6-deoxy-D-glucose → dTDP-4-dehydro-6-deoxy-L-mannose in the cytosol. dTDP-4-dehydrorhamnose 3,5-epimerase (EC 5.1.3.13), no gene assigned.
- H+ + NADPH + dTDP-4-dehydro-6-deoxy-L-mannose → NADP+ + dTDP-L-rhamnose in the cytosol. dTDP-4-dehydrorhamnose reductase (EC 1.1.1.133), no gene assigned.
- H2O + 1D-myo-Inositol 1-phosphate → Phosphate + myo-Inositol in the cytosol. myo-inositol 1-phosphatase (EC 3.1.3.25), no gene assigned.
- Acetyl-CoA + D-Glucosamine 1-phosphate → H+ + CoA + N-Acetyl-D-glucosamine 1-phosphate in the cytosol. glucosamine-1-phosphate N-acetyltransferase (EC 2.3.1.157, 2.3.1.4), no gene assigned.
- H+ + UTP + N-Acetyl-D-glucosamine 1-phosphate → Diphosphate + UDP-N-acetyl-D-glucosamine in the cytosol. UDP-N-acetylglucosamine diphosphorylase (EC 2.7.7.23), no gene assigned.
- Phosphoenolpyruvate + UDP-N-acetyl-D-glucosamine → Phosphate + UDP-N-acetyl-3-O-(1-carboxyvinyl)-D-glucosamine in the cytosol. UDP-N-acetylglucosamine 1-carboxyvinyltransferase (EC 2.5.1.7), no gene assigned.
- H+ + NADPH + UDP-N-acetyl-3-O-(1-carboxyvinyl)-D-glucosamine → NADP+ + UDP-N-acetylmuramate in the cytosol. UDP-N-acetylenolpyruvoylglucosamine reductase (EC 1.3.1.98), no gene assigned.
- ATP + L-Alanine + UDP-N-acetylmuramate → ADP + H+ + Phosphate + UDP-N-acetylmuramoyl-L-alanine in the cytosol. UDP-N-acetylmuramoyl-L-alanine synthetase (EC 6.3.2.8), no gene assigned.
- ATP + D-Glutamate + UDP-N-acetylmuramoyl-L-alanine → ADP + H+ + Phosphate + UDP-N-acetylmuramoyl-L-alanyl-D-glutamate in the cytosol. UDP-N-acetylmuramoyl-L-alanyl-D-glutamate synthetase (EC 6.3.2.9), no gene assigned.
- ATP + meso-2,6-Diaminoheptanedioate + UDP-N-acetylmuramoyl-L-alanyl-D-glutamate → ADP + H+ + Phosphate + UDP-N-acetylmuramoyl-L-alanyl-D-gamma-glutamyl-meso-2,6-diaminopimelate in the cytosol. UDP-N-acetylmuramoyl-L-alanyl-D-glutamyl-meso-2,6-diaminopimelate synthetase (EC 6.3.2.13), no gene assigned.